GCA_006742065.1 (dienerlab/2026_strain_course): 2FLHYD
Organism: an organism or community that the file does not name
3 reactions and 1 gene.

1. 2-alpha-L-FUcopyranosyl-beta-D-galactoside fucohydrolase, EC 3.2.1.63
   H2O + Methyl-2-alpha-L-fucopyranosyl-beta-D-galactoside -> L-Fucose + Methyl beta-D-galactoside  (cytosol)
   Genes: AP019717_1_381
   KEGG R04270, R06118; MetaNetX MNXR108774

2. 1,2-alpha-L-fucosidase (HMO), EC 3.2.1.63
   H2O + 2-Fucosyllactose-c0 -> LACT + L-Fucose  (cytosol)
   Genes: AP019717_1_381

3. 1,2-alpha-L-fucosidase, EC 3.2.1.63
   H2O + Difucosyllactose-c0 -> L-Fucose + 3-fucosyllactose-c0  (cytosol)
   Genes: AP019717_1_381